One subsystem of EMBL GEMs Ruminococcus flavefaciens FD 1, a genome-scale metabolic model of Ruminococcus flavefaciens FD 1: 5 reactions and 4 genes.
The model file names no subsystems; reactions are grouped by the subsystem or pathway that their identifiers have in BiGG, VMH, KEGG or MetaCyc, so a group may be only a fragment of its pathway.

reaction | equation | compartment | EC | gene rule | PMID
Glucan hydrolysis by beta-1,4- and beta-1,3 glucosidase | 3 H2O + Beta-1,3/1,4-glucan (Barley, n=4, Glc beta1->3,4 Glc) → 4 D-Glucose | cytosol | - | WP_009983302.1 or WP_009983922.1 or WP_009985714.1 | -
Glucan hydrolysis by beta-1,4- and beta-1,3 glucosidase | 5 H2O + Beta-1,3/1,4-glucan (Barley, n=6, Glc beta1->3,4 Glc) → 6 D-Glucose | cytosol | - | WP_009983302.1 or WP_009983922.1 or WP_009985714.1 | -
Glucan hydrolysis by beta-1,4- and beta-1,3 glucosidase | 249 H2O + Beta-1,3/1,4-glucan (Barley, n=1500, Glc beta1->3,4 Glc) → 250 Beta-1,3/1,4-glucan (Barley, n=6, Glc beta1->3,4 Glc) | extracellular space | - | WP_009987970.1 | -
Glucan hydrolysis by beta-1,4- and beta-1,3 glucosidase | 309 H2O + Beta-1,3/1,4-glucan (Barley, n=1500, Glc beta1->3,4 Glc) → 180 Beta-1,3/1,4-glucan (Barley, n=4, Glc beta1->3,4 Glc) + 130 Beta-1,3/1,4-glucan (Barley, n=6, Glc beta1->3,4 Glc) | extracellular space | - | WP_009987970.1 | -
Glucan hydrolysis by beta-1,4- and beta-1,3 glucosidase | 374 H2O + Beta-1,3/1,4-glucan (Barley, n=1500, Glc beta1->3,4 Glc) → 375 Beta-1,3/1,4-glucan (Barley, n=4, Glc beta1->3,4 Glc) | extracellular space | - | WP_009987970.1 | -

Genes: WP_009983302.1, WP_009983922.1, WP_009985714.1, WP_009987970.1

Subsystem: Glucan Metabolism